Reactions with no subsystem in Loigolactobacillus coryniformis subsp. coryniformis CECT 5711 (part 2 of 2)
Subsystem of Lactobacillus coryniformis subsp. coryniformis CECT 5711 (Tjmoutinho/Lactobacillus), a genome-scale metabolic model of Loigolactobacillus coryniformis subsp. coryniformis CECT 5711. It holds 320 reactions and 225 genes.

- H2O + 1-tetradecanoyl-sn-glycerol 3-phosphate <-> H+ + Glycerol-3-phosphate + Myristic acid in the cytosol. Lysophospholipase L1 (2-acylglycerophosphotidate, n-C14:0) (periplasm) (EC 3.1.1.5), encoded by 1185325_._3_._peg_._2720.
- Glycerol-3-phosphate + CDP-1,2-didodecanoylglycerol <-> CMP + Phosphatidylglycerophosphate didodecanoyl in the cytosol. Phosphatidylglycerol synthase (n-C12:0) (EC 2.7.8.5), encoded by 1185325_._3_._peg_._2039.
- Glycerol-3-phosphate + CDP-1,2-dihexadec-9-enoylglycerol <-> CMP + Phosphatidylglycerophosphate dihexadec-9-enoyl in the cytosol. Phosphatidylglycerol synthase (n-C16:1) (EC 2.7.8.5), encoded by 1185325_._3_._peg_._2039.
- H2O + 2-Acyl-sn-glycero-3-phosphoethanolamine tetradecanoyl <-> H+ + Glycerophosphoethanolamine + Myristic acid in the cytosol. Lysophospholipase L2 (2-acylglycerophosphoethanolamine, n-C14:0) (EC 3.1.1.5), encoded by 1185325_._3_._peg_._2720.
- H2O + 2-Acyl-sn-glycero-3-phosphoethanolamine octadec-11-enoyl <-> H+ + Glycerophosphoethanolamine + octadecenoate in the cytosol. Lysophospholipase L2 (2-acylglycerophosphoethanolamine, n-C18:1) (EC 3.1.1.5), encoded by 1185325_._3_._peg_._2720.
- H2O + 2-Acyl-sn-glycero-3-phosphoethanolamine (n-C18:0) <-> H+ + Glycerophosphoethanolamine + ocdca in the cytosol. Lysophospholipase L2 (2-acylglycerophosphoethanolamine, n-C18:0) (EC 3.1.1.5), encoded by 1185325_._3_._peg_._2720.
- H2O + 1-Acyl-sn-glycero-3-phosphoethanolamine tetradecanoyl <-> H+ + Glycerophosphoethanolamine + Myristic acid in the cytosol. Lysophospholipase L1 (2-acylglycerophosphoethanolamine, n-C14:0) (periplasm) (EC 3.1.1.5), encoded by 1185325_._3_._peg_._2720.
- H2O + 1-Acyl-sn-glycero-3-phosphoethanolamine dodecanoyl <-> H+ + Glycerophosphoethanolamine + ddca in the cytosol. Lysophospholipase L1 (2-acylglycerophosphoethanolamine, n-C12:0) (periplasm) (EC 3.1.1.5), encoded by 1185325_._3_._peg_._2720.
- H2O + 1-Acyl-sn-glycero-3-phosphoethanolamine hexadecanoyl <-> H+ + Palmitate + Glycerophosphoethanolamine in the cytosol. Lysophospholipase L1 (2-acylglycerophosphoethanolamine, n-C16:0) (periplasm) (EC 3.1.1.5), encoded by 1185325_._3_._peg_._2720.
- H2O + 1-Acyl-sn-glycero-3-phosphoglycerol hexadecanoyl <-> H+ + Palmitate + Glycerophosphoglycerol in the cytosol. Lysophospholipase L1 (2-acylglycerophosphoglycerol, n-C16:0) (periplasm) (EC 3.1.1.5), encoded by 1185325_._3_._peg_._2720.
- H2O + 2-Acyl-sn-glycero-3-phosphoglycerol hexadecanoyl <-> H+ + Palmitate + Glycerophosphoglycerol in the cytosol. Lysophospholipase L2 (2-acylglycerophosphoglycerol, n-C16:0) (EC 3.1.1.5), encoded by 1185325_._3_._peg_._2720.
- H2O + 1-Acyl-sn-glycero-3-phosphoglycerol hexadec-9-enoyl <-> H+ + Glycerophosphoglycerol + hexadecenoate in the cytosol. Lysophospholipase L1 (2-acylglycerophosphoglycerol, n-C16:1) (periplasm) (EC 3.1.1.5), encoded by 1185325_._3_._peg_._2720.
- H2O + 2-Acyl-sn-glycero-3-phosphoglycerol dodecanoyl <-> H+ + ddca + Glycerophosphoglycerol in the cytosol. Lysophospholipase L2 (2-acylglycerophosphoglycerol, n-C12:0) (EC 3.1.1.5), encoded by 1185325_._3_._peg_._2720.
- H2O + 1-Acyl-sn-glycero-3-phosphoglycerol dodecanoyl <-> H+ + ddca + Glycerophosphoglycerol in the cytosol. Lysophospholipase L1 (2-acylglycerophosphoglycerol, n-C12:0) (periplasm) (EC 3.1.1.5), encoded by 1185325_._3_._peg_._2720.
- H2O + 1-Acyl-sn-glycero-3-phosphoglycerol octadecanoyl <-> H+ + ocdca + Glycerophosphoglycerol in the cytosol. Lysophospholipase L1 (2-acylglycerophosphoglycerol, n-C18:0) (periplasm) (EC 3.1.1.5), encoded by 1185325_._3_._peg_._2720.
- H2O + 2-Acyl-sn-glycero-3-phosphoglycerol octadecanoyl <-> H+ + ocdca + Glycerophosphoglycerol in the cytosol. Lysophospholipase L2 (2-acylglycerophosphoglycerol, n-C18:0) (EC 3.1.1.5), encoded by 1185325_._3_._peg_._2720.
- H+ + ocdca + 2-octadecanoyl-sn-glycerol 3-phosphate -> H2O + 1,2-dioctadecanoyl-sn-glycerol 3-phosphate in the cytosol. Phospholipase A1 (phosphatidate, n-C18:0) (periplasm) (EC 3.1.1.32), no gene assigned.
- CTP + 1,2-dioctadecanoyl-sn-glycerol 3-phosphate <-> PPi + H+ + CDP-1,2-dioctadecanoylglycerol in the cytosol. CDP-diacylglycerol synthetase (n-C18:0) (EC 2.7.7.41), encoded by 1185325_._3_._peg_._183.
- L-Serine + CDP-1,2-dioctadecanoylglycerol -> CMP + 2 H+ + phosphatidylserine dioctadecanoyl in the cytosol. Phosphatidylserine syntase (n-C18:0) (EC 2.7.8.8), no gene assigned.
- 2 H+ + phosphatidylserine dioctadecanoyl -> CO2 + phosphatidylethanolamine dioctadecanoyl in the cytosol. Phosphatidylserine decarboxylase (n-C18:0) (EC 4.1.1.65), no gene assigned.
- ADP + 1,2-dioctadecanoyl-sn-glycerol 3-phosphate -> ATP + 1,2-Diacyl-sn-glycerol dioctadecanoyl in the cytosol. diacylglycerol kinase (n-C18:0) (EC 2.7.1.107), no gene assigned.
- UDP-glucose + 1,2-Diacyl-sn-glycerol dioctadecanoyl -> UDP + Monoglucosyl-1,2 distearoylglycerol in the cytosol. stearoyl-UDP-glucosyltransferase (monoglucosyl), no gene assigned.
- UDP-glucose + Monoglucosyl-1,2 distearoylglycerol -> UDP + Diglucosyl-1,2 distearoylglycerol in the cytosol. stearoyl-UDP-glucosyltransferase (diglucosyl), no gene assigned.
- 24 CDPglycerol + Diglucosyl-1,2 distearoylglycerol -> 24 CMP + 24 H+ + Stearoyllipoteichoic acid (n=24), linked, unsubstituted in the cytosol. stearoyl-lipoteichoic acid synthesis (n=24), linked, unsubstituted (EC 2.7.8.12), no gene assigned.
- 24 UDP-glucose + Stearoyllipoteichoic acid (n=24), linked, unsubstituted <-> 24 UDP + Stearoyllipoteichoic acid (n=24), linked, glucose substituted in the cytosol. stearoyl-lipoteichoic acid synthesis (n=24), linked, glucose substituted (EC 2.4.1.52), encoded by 1185325_._3_._peg_._1661 or 1185325_._3_._peg_._1662.
- 24 ATP + 24 D-Alanine + Stearoyllipoteichoic acid (n=24), linked, unsubstituted -> 24 PPi + 24 AMP + 48 H+ + Stearoyllipoteichoic acid (n=24), linked, D-alanine substituted in the cytosol. stearoyl-lipoteichoic acid synthesis (n=24), unlinked, D-alanine substituted, encoded by 1185325_._3_._peg_._1052 or 1185325_._3_._peg_._487.
- 24 UDP-N-acetylglucosamine + Stearoyllipoteichoic acid (n=24), linked, unsubstituted -> 24 UDP + Stearoyllipoteichoic acid (n=24), linked, N-acetyl-D-glucosamine in the cytosol. stearoyl-lipoteichoic acid synthesis (n=24), linked, N-acetylglucosamine substituted (EC 2.7.8.-), no gene assigned.
- H2O + 1-Acyl-sn-glycero-3-phosphoglycerol tetradec-7-enoyl <-> H+ + Glycerophosphoglycerol + tetradecenoate in the cytosol. Lysophospholipase L1 (2-acylglycerophosphoglycerol, n-C14:1) (periplasm) (EC 3.1.1.5), encoded by 1185325_._3_._peg_._2720.
- H2O + 2-Acyl-sn-glycero-3-phosphoglycerol tetradecanoyl <-> H+ + Glycerophosphoglycerol + Myristic acid in the cytosol. Lysophospholipase L2 (2-acylglycerophosphoglycerol, n-C14:0) (EC 3.1.1.5), encoded by 1185325_._3_._peg_._2720.
- H2O + 2-Acyl-sn-glycero-3-phosphoglycerol octadec-11-enoyl <-> H+ + Glycerophosphoglycerol + octadecenoate in the cytosol. Lysophospholipase L2 (2-acylglycerophosphoglycerol, n-C18:1) (EC 3.1.1.5), encoded by 1185325_._3_._peg_._2720.
- H2O + 1-Acyl-sn-glycero-3-phosphoglycerol tetradecanoyl <-> H+ + Glycerophosphoglycerol + Myristic acid in the cytosol. Lysophospholipase L1 (2-acylglycerophosphoglycerol, n-C14:0) (periplasm) (EC 3.1.1.5), encoded by 1185325_._3_._peg_._2720.
- H2O + 1-Acyl-sn-glycero-3-phosphoglycerol octadec-11-enoyl <-> H+ + Glycerophosphoglycerol + octadecenoate in the cytosol. Lysophospholipase L1 (2-acylglycerophosphoglycerol, n-C18:1) (periplasm) (EC 3.1.1.5), encoded by 1185325_._3_._peg_._2720.
- H2O + 2-Acyl-sn-glycero-3-phosphoglycerol hexadec-9-enoyl <-> H+ + Glycerophosphoglycerol + hexadecenoate in the cytosol. Lysophospholipase L2 (2-acylglycerophosphoglycerol, n-C16:1) (EC 3.1.1.5), encoded by 1185325_._3_._peg_._2720.
- ATP + CoA + hexadecenoate -> PPi + AMP + Hexadecenoyl-CoA in the cytosol. fatty-acid--CoA ligase (hexadecenoate), peroxisomal, encoded by 1185325_._3_._peg_._1705.
- H2O + 2-Acyl-sn-glycero-3-phosphoethanolamine hexadec-9-enoyl <-> H+ + Glycerophosphoethanolamine + hexadecenoate in the cytosol. Lysophospholipase L2 (2-acylglycerophosphoethanolamine, n-C16:1) (EC 3.1.1.5), encoded by 1185325_._3_._peg_._2720.
- H2O + 1-Acyl-sn-glycero-3-phosphoethanolamine tetradec-7-enoyl <-> H+ + Glycerophosphoethanolamine + tetradecenoate in the cytosol. Lysophospholipase L1 (2-acylglycerophosphoethanolamine, n-C14:1) (periplasm) (EC 3.1.1.5), encoded by 1185325_._3_._peg_._2720.
- ATP + CoA + octadecenoate -> PPi + AMP + Octadecenoyl-CoA in the cytosol. fatty-acid--CoA ligase (octadecenoate), encoded by 1185325_._3_._peg_._1705.
- 24 UDP-glucose + Isopentadecanoyllipoteichoic acid (n=24), linked, unsubstituted <-> 24 UDP + Isopentadecanoyllipoteichoic acid (n=24), linked, glucose substituted in the cytosol. isopentadecanoyl-lipoteichoic acid synthesis (n=24), linked, glucose substituted (EC 2.4.1.52), encoded by 1185325_._3_._peg_._1661 or 1185325_._3_._peg_._1662.
- H2O + Deoxylimonate <-> H+ + Deoxylimononic acid D-ring-lactone in the cytosol. Deoxylimonate A-ring-lactonohydrolase (EC 3.1.1.46), encoded by 1185325_._3_._peg_._2720.
- CTP + 1,2-diisohexadecanoyl-sn-glycerol 3-phosphate <-> PPi + H+ + CDP-1,2-diisohexadecanoylglycerol in the cytosol. isohexadecanoyl-phosphatidate cytidylyltransferase (EC 2.7.7.41), encoded by 1185325_._3_._peg_._183.
- CMP-N-acetylneuraminate + GT1a <-> CMP + H+ + GQ1 in the cytosol. rxn03463 (EC 2.4.99.8), encoded by 1185325_._3_._peg_._366.
- H2O + LACT <-> D-Glucose + Galactose in the cytosol. Lactose galactohydrolase (EC 3.2.1.108, 3.2.1.23), encoded by 1185325_._3_._peg_._2375 or (1185325_._3_._peg_._2654 or 1185325_._3_._peg_._2655 or 1185325_._3_._peg_._2656 or 1185325_._3_._peg_._2657) or 1185325_._3_._peg_._2374 or (1185325_._3_._peg_._2654 or 1185325_._3_._peg_._2655 or 1185325_._3_._peg_._2656 or 1185325_._3_._peg_._2657).
- H2O + Maltopentaose <-> D-Glucose + Maltotetraose in the cytosol. Maltodextrin glucosidase (maltopentaose), encoded by 1185325_._3_._peg_._1503 or 1185325_._3_._peg_._1601.
- 2 H+ + 2 Glucose-1-phosphate <-> D-Glucose + D-glucose-1,6-biphosphate in the cytosol. D-Glucose-1-phosphate:D-glucose-1-phosphate 6-phosphotransferase (EC 2.7.1.41), encoded by 1185325_._3_._peg_._532.
- H2O + Maltohexaose <-> D-Glucose + Maltopentaose in the cytosol. Maltodextrin glucosidase (maltohexaose), encoded by 1185325_._3_._peg_._1503 or 1185325_._3_._peg_._1601.
- H2O + Maltotetraose <-> D-Glucose + Amylotriose in the cytosol. Maltodextrin glucosidase (maltotetraose), encoded by 1185325_._3_._peg_._1503 or 1185325_._3_._peg_._1601.
- D-Glucose <-> D-Fructose in the cytosol. D-glucose aldose-ketose-isomerase (EC 5.3.1.5), encoded by 1185325_._3_._peg_._1294 or 1185325_._3_._peg_._942.
- ATP + D-Fructose <-> ADP + H+ + D-fructose-6-phosphate in the cytosol. ATP:D-fructose 6-phosphotransferase (EC 2.7.1.1, 2.7.1.4), encoded by 1185325_._3_._peg_._1600.
- ITP + D-fructose-6-phosphate <-> H+ + IDP + D-fructose-1,6-bisphosphate in the cytosol. ITP:D-fructose-6-phosphate 1-phosphotransferase (EC 2.7.1.11), encoded by 1185325_._3_._peg_._1751 or 1185325_._3_._peg_._2379.
- UTP + D-fructose-6-phosphate <-> UDP + H+ + D-fructose-1,6-bisphosphate in the cytosol. UTP:D-fructose-6-phosphate 1-phosphotransferase (EC 2.7.1.11), encoded by 1185325_._3_._peg_._1751 or 1185325_._3_._peg_._2379.
- ADP + D-fructose-6-phosphate <-> AMP + 2 H+ + D-fructose-1,6-bisphosphate in the cytosol. ADP:D-fructose-6-phosphate 1-phosphotransferase (EC 2.7.1.146), encoded by 1185325_._3_._peg_._57.
- CTP + D-fructose-6-phosphate <-> H+ + CDP + D-fructose-1,6-bisphosphate in the cytosol. CTP:D-fructose-6-phosphate 1-phosphotransferase (EC 2.7.1.11), encoded by 1185325_._3_._peg_._1751 or 1185325_._3_._peg_._2379.
- NAD + D-mannitol-1-phosphate <-> NADH + H+ + D-fructose-6-phosphate in the cytosol. D-Mannitol-1-phosphate:NAD+ 5-oxidoreductase (EC 1.1.1.17), encoded by 1185325_._3_._peg_._1377 or 1185325_._3_._peg_._1377.
- D-mannose-6-phosphate <-> D-fructose-6-phosphate in the cytosol. D-mannose-6-phosphate aldose-ketose-isomerase (EC 5.3.1.8), encoded by 1185325_._3_._peg_._2400.
- D-glucose-6-phosphate <-> D-fructose-6-phosphate in the cytosol. D-glucose-6-phosphate aldose-ketose-isomerase (EC 5.3.1.9), encoded by 1185325_._3_._peg_._1294 or 1185325_._3_._peg_._942.
- H2O + Maltoheptaose <-> D-Glucose + Maltohexaose in the cytosol. Maltodextrin glucosidase (maltoheptaose), encoded by 1185325_._3_._peg_._1503 or 1185325_._3_._peg_._1601.
- H2O + GA1 <-> Galactose + GA2 in the cytosol. Gal-beta1->3GalNAc-beta1->4Gal-beta1->4Glc-beta1->1'Cer galactohydrolase (EC 3.2.1.23), encoded by 1185325_._3_._peg_._2654 or 1185325_._3_._peg_._2655 or 1185325_._3_._peg_._2656 or 1185325_._3_._peg_._2657.
- ATP + Nucleoside phosphate <-> ADP + NDP in the cytosol. ATP:nucleoside-phosphate phosphotransferase (EC 2.7.4.4), encoded by 1185325_._3_._peg_._360.
- 24 ATP + 24 D-Alanine + Myristoyllipoteichoic acid (n=24), linked, unsubstituted -> 24 PPi + 24 AMP + 50 H+ + Myristoyllipoteichoic acid (n=24), linked, D-alanine substituted in the cytosol. myristoyl-lipoteichoic acid synthesis (n=24), unlinked, D-alanine substituted, encoded by 1185325_._3_._peg_._1052 or 1185325_._3_._peg_._487.
- CTP + 1,2-ditetradec-7-enoyl-sn-glycerol 3-phosphate <-> PPi + H+ + CDP-1,2-ditetradec-7-enoylglycerol in the cytosol. CDP-diacylglycerol synthetase (n-C14:1) (EC 2.7.7.41), encoded by 1185325_._3_._peg_._183.
- NADH + H+ + Menaquinone 8 -> NAD + Menaquinol 8 in the cytosol. NADH dehydrogenase (menaquinone-8 & 0 protons) (EC 1.6.5.3), encoded by 1185325_._3_._peg_._1390.
- NADH + H+ + 2-Demethylmenaquinone 8 <-> NAD + 2-Demethylmenaquinol 8 in the cytosol. quinone reductase (EC 1.6.5.2, 1.6.5.3), encoded by 1185325_._3_._peg_._1390.
- CMP-N-acetylneuraminate + GD1a <-> CMP + H+ + GT1b in the cytosol. rxn03185 (EC 2.4.99.8), encoded by 1185325_._3_._peg_._366.
- NAD + (R)-Mandelate <-> NADH + H+ + Benzoylformate in the cytosol. rxn02687 (EC 1.1.1.379, 1.2.1.-), encoded by 1185325_._3_._peg_._2363.
- Malonyl-acyl-carrierprotein- + 4-methyl-pentanoyl-ACP -> CO2 + ACP + 6-methyl-3-oxo-heptanoyl-ACP in the cytosol. 4-methyl-pentanoyl-ACP:malonyl-[acyl-carrier-protein] C-acyltransferase (decarboxylating) (EC 2.3.1.0), encoded by (1185325_._3_._peg_._2017 or 1185325_._3_._peg_._29) and 1185325_._3_._peg_._24.
- ATP + Volemulose <-> ADP + Sedoheptulose 1-phosphate in the cytosol. ATP:sedoheptulose 1-phosphotransferase (EC 2.7.1.3), encoded by 1185325_._3_._peg_._1457.
- NADH + 2 H+ + Riboflavin <-> NAD + Reduced riboflavin in the cytosol. reduced-riboflavin:NAD+ oxidoreductase (EC 1.5.1.30, 1.5.1.41), encoded by 1185325_._3_._peg_._323 or 1185325_._3_._peg_._369.
- NAD + TTP <-> NADP + H+ + dTDP in the cytosol. NAD kinase (dTTP) (EC 2.7.1.23), encoded by 1185325_._3_._peg_._1607.
- H2O + gly-pro-L -> Glycine + L-Proline in the cytosol. methionyl aminopeptidase, encoded by (1185325_._3_._peg_._2180 or 1185325_._3_._peg_._81) or 1185325_._3_._peg_._373.
- ATP + CoA + fa4 -> PPi + AMP + fa4coa in the cytosol. FACOAL150(anteiso) (EC 6.2.1.3), encoded by 1185325_._3_._peg_._1705.
- CTP + 1,2-diisotetradecanoyl-sn-glycerol 3-phosphate <-> PPi + H+ + CDP-1,2-diisotetradecanoylglycerol in the cytosol. isotetradecanoyl-phosphatidate cytidylyltransferase (EC 2.7.7.41), encoded by 1185325_._3_._peg_._183.
- L-Lactate + Ubiquinone-8 -> Pyruvate + Ubiquinol-8 in the cytosol. lactate oxidation (EC 1.1.2.3), encoded by 1185325_._3_._peg_._2004 or 1185325_._3_._peg_._2063 or 1185325_._3_._peg_._2211 or 1185325_._3_._peg_._2412.
- TPP + ALCTT <-> Pyruvate + 2-Hydroxyethyl-ThPP in the cytosol. 2-Acetolactate pyruvate-lyase (carboxylating) (EC 2.2.1.6), encoded by (1185325_._3_._peg_._2204 and 1185325_._3_._peg_._2205) or 1185325_._3_._peg_._1756.
- 2-Oxobutyrate + 2-Hydroxyethyl-ThPP <-> TPP + 2-Aceto-2-hydroxybutanoate in the cytosol. (S)-2-Aceto-2-hydroxybutanoate pyruvate-lyase (carboxylating) (EC 2.2.1.6), encoded by 1185325_._3_._peg_._2204 and 1185325_._3_._peg_._2205.
- Malonyl-acyl-carrierprotein- + 6-methyl-heptanoyl-ACP -> CO2 + ACP + 8-methyl-3-oxo-nonanoyl-ACP in the cytosol. 6-methyl-heptanoyl-ACP:malonyl-[acyl-carrier-protein] C-acyltransferase (decarboxylating) (EC 2.3.1.0), encoded by (1185325_._3_._peg_._2017 or 1185325_._3_._peg_._29) and 1185325_._3_._peg_._24.
- H2O + H+ + Biuret <-> CO2 + NH3 + Urea in the cytosol. Biuret amidohydrolase (EC 3.5.1.84), encoded by 1185325_._3_._peg_._593.
- D-Ribose <-> D-Ribulose in the cytosol. D-ribose aldose-ketose-isomerase (EC 5.3.1.20), encoded by 1185325_._3_._peg_._803.
- 24 ATP + 24 D-Alanine + Isopentadecanoyllipoteichoic acid (n=24), linked, unsubstituted -> 24 PPi + 24 AMP + 48 H+ + Isopentadecanoyllipoteichoic acid (n=24), linked, D-alanine substituted in the cytosol. isopentadecanoyl-lipoteichoic acid synthesis (n=24), unlinked, D-alanine substituted, encoded by 1185325_._3_._peg_._1052 or 1185325_._3_._peg_._487.
- ATP + NH3 + Undecaprenyl-diphospho-N-acetylmuramoyl-(N-acetylglucosamine)-L-alanyl-D-glutamyl-L-lysyl-D-alanyl-D-alanine -> ADP + Phosphate + H+ + Undecaprenyl-diphospho-N-acetylmuramoyl-(N-acetylglucosamine)-L-alanyl-D-glutaminyl-L-lysyl-D-alanyl-D-alanine in the cytosol. Undecaprenyl-diphospho-N-acetylmuramoyl-(N-acetylglucosamine)- (EC 6.3.1.2), encoded by 1185325_._3_._peg_._380.
- H+ + dATP + GMP <-> GDP + dADP in the cytosol. guanylate kinase (GMP:dATP), encoded by 1185325_._3_._peg_._360.
- NAD + 5beta-Cholestane-3alpha,7alpha,26-triol <-> NADH + H+ + 3alpha,7alpha-Dihydroxy-5beta-cholestan-26-al in the cytosol. rxn03282 (EC 1.1.1.1), encoded by 1185325_._3_._peg_._2224.
- H2O + Brachiose -> 2 D-Glucose in the cytosol. Isomaltose 6-alpha-D-glucanohydrolase (EC 3.2.1.10), encoded by 1185325_._3_._peg_._1503 or 1185325_._3_._peg_._1601.
- -> RNA transcription in the cytosol. RNA transcription, encoded by 1185325_._3_._peg_._1061 and 1185325_._3_._peg_._1062 and 1185325_._3_._peg_._108 and 1185325_._3_._peg_._178 and 1185325_._3_._peg_._1943 and 1185325_._3_._peg_._2216 and 1185325_._3_._peg_._2217 and 1185325_._3_._peg_._340 and 1185325_._3_._peg_._434.
- H2O + 1-tetradec-7-enoyl-sn-glycerol 3-phosphate -> 2 H+ + Glycerol-3-phosphate + tetradecenoate in the cytosol. Lysophospholipase L1 (2-acylglycerophosphotidate, n-C14:1) (periplasm) (EC 3.1.1.5), encoded by 1185325_._3_._peg_._2720.
- H2O + N-Methylhexanamide <-> Methanamine + Hexanoate in the cytosol. N-Methylhexanamide amidohydrolase (EC 3.5.1.39), encoded by 1185325_._3_._peg_._2040.
- CTP + 1,2-didodecanoyl-sn-glycerol 3-phosphate <-> PPi + H+ + CDP-1,2-didodecanoylglycerol in the cytosol. CDP-diacylglycerol synthetase (n-C12:0) (EC 2.7.7.41), encoded by 1185325_._3_._peg_._183.
- alpha-D-Hexose 1-phosphate <-> alpha-D-Hexose 6-phosphate in the cytosol. alpha-D-Hexose 1-phosphate 1,6-phosphomutase (EC 5.4.2.2), encoded by 1185325_._3_._peg_._415.
- Acetyl-CoA + Maltose -> CoA + Acetyl-maltose in the cytosol. Acetyl-CoA:maltose O-acetyltransferase (EC 2.3.1.79), encoded by 1185325_._3_._peg_._2174.
- 24 ATP + 24 D-Alanine + Isotetradecanoyllipoteichoic acid (n=24), linked, unsubstituted -> 24 PPi + 24 AMP + 48 H+ + Isotetradecanoyllipoteichoic acid (n=24), linked, D-alanine substituted in the cytosol. isotetradecanoyl-lipoteichoic acid synthesis (n=24), unlinked, D-alanine substituted, encoded by 1185325_._3_._peg_._1052 or 1185325_._3_._peg_._487.
- H2O + Ala-Leu -> L-Alanine + L-Leucine in the cytosol. aminopeptidase (EC 3.4.13.18), encoded by (1185325_._3_._peg_._2180 or 1185325_._3_._peg_._81) or 1185325_._3_._peg_._373.
- NAD + Secondary alcohol <-> NADH + H+ + Ketone in the cytosol. Secondary_alcohol:NAD+ oxidoreductase (EC 1.1.1.1), encoded by 1185325_._3_._peg_._2224.
- 24 UDP-glucose + Myristoyllipoteichoic acid (n=24), linked, unsubstituted <-> 24 UDP + Myristoyllipoteichoic acid (n=24), linked, glucose substituted in the cytosol. myristoyl-lipoteichoic acid synthesis (n=24), linked, glucose substituted (EC 2.4.1.52), encoded by 1185325_._3_._peg_._1661 or 1185325_._3_._peg_._1662.
- ATP + CoA + fa12 -> PPi + AMP + fa12coa in the cytosol. FACOAL170(anteiso) (EC 6.2.1.3), encoded by 1185325_._3_._peg_._1705.
- -> Protein biosynthesis in the cytosol. Protein biosynthesis, encoded by (1185325_._3_._peg_._1750 or 1185325_._3_._peg_._2674 or 1185325_._3_._peg_._840) and (1185325_._3_._peg_._1956 or 1185325_._3_._peg_._947) and (1185325_._3_._peg_._2346 or 1185325_._3_._peg_._2347) and 1185325_._3_._peg_._110 and 1185325_._3_._peg_._111 and 1185325_._3_._peg_._1168 and 1185325_._3_._peg_._125 and 1185325_._3_._peg_._126 and 1185325_._3_._peg_._1434 and 1185325_._3_._peg_._1443 and 1185325_._3_._peg_._1444 and 1185325_._3_._peg_._1470 and 1185325_._3_._peg_._188 and 1185325_._3_._peg_._1907 and 1185325_._3_._peg_._1908 and 1185325_._3_._peg_._1910 and 1185325_._3_._peg_._1925 and 1185325_._3_._peg_._1926 and 1185325_._3_._peg_._1936 and 1185325_._3_._peg_._1937 and 1185325_._3_._peg_._1942 and 1185325_._3_._peg_._1944 and 1185325_._3_._peg_._1945 and 1185325_._3_._peg_._1946 and 1185325_._3_._peg_._1950 and 1185325_._3_._peg_._1952 and 1185325_._3_._peg_._1953 and 1185325_._3_._peg_._1954 and 1185325_._3_._peg_._1955 and 1185325_._3_._peg_._1957 and 1185325_._3_._peg_._1958 and 1185325_._3_._peg_._1959 and 1185325_._3_._peg_._1960 and 1185325_._3_._peg_._1961 and 1185325_._3_._peg_._1962 and 1185325_._3_._peg_._1963 and 1185325_._3_._peg_._1964 and 1185325_._3_._peg_._1965 and 1185325_._3_._peg_._1966 and 1185325_._3_._peg_._1967 and 1185325_._3_._peg_._1968 and 1185325_._3_._peg_._1969 and 1185325_._3_._peg_._1970 and 1185325_._3_._peg_._1992 and 1185325_._3_._peg_._1997 and 1185325_._3_._peg_._2087 and 1185325_._3_._peg_._2345 and 1185325_._3_._peg_._2364 and 1185325_._3_._peg_._2432 and 1185325_._3_._peg_._2443 and 1185325_._3_._peg_._2444 and 1185325_._3_._peg_._2445 and 1185325_._3_._peg_._2454 and 1185325_._3_._peg_._2541 and 1185325_._3_._peg_._2542 and 1185325_._3_._peg_._2568 and 1185325_._3_._peg_._2572 and 1185325_._3_._peg_._2665 and 1185325_._3_._peg_._2747 and 1185325_._3_._peg_._2749 and 1185325_._3_._peg_._325 and 1185325_._3_._peg_._349 and 1185325_._3_._peg_._356 and 1185325_._3_._peg_._374 and 1185325_._3_._peg_._376 and 1185325_._3_._peg_._435 and 1185325_._3_._peg_._575 and 1185325_._3_._peg_._694 and 1185325_._3_._peg_._716 and 1185325_._3_._peg_._828 and 1185325_._3_._peg_._982.
- Malonyl-acyl-carrierprotein- + 12-methyl-tridecanoyl-ACP -> CO2 + ACP + 14-methyl-3-oxo-pentadecanoyl-ACP in the cytosol. 12-methyl-tridecanoyl-ACP:malonyl-[acyl-carrier-protein] C-acyltransferase (decarboxylating) (EC 2.3.1.0), encoded by (1185325_._3_._peg_._2017 or 1185325_._3_._peg_._29) and 1185325_._3_._peg_._24.
- CTP + 1,2-dihexadec-9-enoyl-sn-glycerol 3-phosphate <-> PPi + H+ + CDP-1,2-dihexadec-9-enoylglycerol in the cytosol. CDP-diacylglycerol synthetase (n-C16:1) (EC 2.7.7.41), encoded by 1185325_._3_._peg_._183.
- CTP + 1,2-dianteisopentadecanoyl-sn-glycerol 3-phosphate <-> PPi + H+ + CDP-1,2-dianteisopentadecanoylglycerol in the cytosol. anteisopentadecanoyl-phosphatidate cytidylyltransferase (EC 2.7.7.41), encoded by 1185325_._3_._peg_._183.
- H2O + 2-Acyl-sn-glycero-3-phosphoglycerol tetradec-7-enoyl -> H+ + Glycerophosphoglycerol + tetradecenoate in the cytosol. Lysophospholipase L2 (2-acylglycerophosphoglycerol, n-C14:1) (EC 3.1.1.5), encoded by 1185325_._3_._peg_._2720.
- 24 ATP + 24 D-Alanine + Palmitoyllipoteichoic acid (n=24), linked, unsubstituted -> 24 PPi + 24 AMP + 48 H+ + Palmitoyllipoteichoic acid (n=24), linked, D-alanine substituted in the cytosol. palmitoyl-lipoteichoic acid synthesis (n=24), unlinked, D-alanine substituted, encoded by 1185325_._3_._peg_._1052 or 1185325_._3_._peg_._487.
- 24 ATP + 24 D-Alanine + Isohexadecanoyllipoteichoic acid (n=24), linked, unsubstituted -> 24 PPi + 24 AMP + 48 H+ + Isohexadecanoyllipoteichoic acid (n=24), linked, D-alanine substituted in the cytosol. isohexadecanoyl-lipoteichoic acid synthesis (n=24), unlinked, D-alanine substituted, encoded by 1185325_._3_._peg_._1052 or 1185325_._3_._peg_._487.
- 5 H2O + Dextrin -> 6 D-Glucose in the cytosol. Maltodextrin glucosidase (dextrin), encoded by 1185325_._3_._peg_._1503 or 1185325_._3_._peg_._1601.
- 24 UDP-glucose + Anteisopentadecanoyllipoteichoic acid (n=24), linked, unsubstituted <-> 24 UDP + Anteisopentadecanoyllipoteichoic acid (n=24), linked, glucose substituted in the cytosol. anteisopentadecanoyl-lipoteichoic acid synthesis (n=24), linked, glucose substituted (EC 2.4.1.52), encoded by 1185325_._3_._peg_._1661 or 1185325_._3_._peg_._1662.
- UDP-glucosamine <-> UDP-galactosamine in the cytosol. UDPglucosamine 4-epimerase (EC 5.1.3.16), encoded by 1185325_._3_._peg_._1311 or 1185325_._3_._peg_._1399 or 1185325_._3_._peg_._395.
- H2O + Arbutin-6P <-> D-glucose-6-phosphate + Quinol in the cytosol. Arbutin 6-phosphate glucohydrolase (EC 3.2.1.86), encoded by 1185325_._3_._peg_._2372 or 1185325_._3_._peg_._2561 or 1185325_._3_._peg_._786.
- Phosphate + Trehalose 6-phosphate <-> D-glucose-6-phosphate + beta-D-Glucose 1-phosphate in the cytosol. trehalose 6-phosphate:phosphate b-D-glucosyltransferase (EC 2.4.1.216), encoded by 1185325_._3_._peg_._414.
- Quinol + 2 NO <-> H2O + Chinone + Nitrous oxide in the cytosol. Nitrous-oxide:(acceptor) oxidoreductase (NO-forming) (EC 1.7.99.7), encoded by 1185325_._3_._peg_._2332.
- H2O + Salicin-6P -> D-glucose-6-phosphate + Saligenin in the cytosol. 6-phospho-beta-glucosidase, encoded by 1185325_._3_._peg_._2372 or 1185325_._3_._peg_._2561 or 1185325_._3_._peg_._786.
- ATP + Phycite <-> ADP + D-Erythritol 4-phosphate in the cytosol. ATP:erythritol 4-phosphotransferase (EC 2.7.1.27), encoded by 1185325_._3_._peg_._1401.
- hexadecanoyl-acp + Malonyl-acyl-carrierprotein- -> CO2 + ACP + 3-Oxooctodecanoyl-ACP in the cytosol. 3-Oxooctodecanoyl-ACP:malonyl-[acyl-carrier-protein] C-acyltransferase (decarboxylating) (EC 2.3.1.0), encoded by (1185325_._3_._peg_._2017 or 1185325_._3_._peg_._29) and 1185325_._3_._peg_._24.
- H2O + 5-Hydroxyisourate -> CO2 + H+ + (R)-Allantoin in the cytosol. rxn04132, no gene assigned.
- L-Lactate + Menaquinone 8 -> Pyruvate + Menaquinol 8 in the cytosol. L-Lactate dehydrogenase (menaquinone) (EC 1.1.2.3), encoded by 1185325_._3_._peg_._2004 or 1185325_._3_._peg_._2063 or 1185325_._3_._peg_._2211 or 1185325_._3_._peg_._2412.
- 24 ATP + 24 D-Alanine + Anteisopentadecanoyllipoteichoic acid (n=24), linked, unsubstituted -> 24 PPi + 24 AMP + 47 H+ + Anteisopentadecanoyllipoteichoic acid (n=24), linked, D-alanine substituted in the cytosol. anteisopentadecanoyl-lipoteichoic acid synthesis (n=24), unlinked, D-alanine substituted, encoded by 1185325_._3_._peg_._1052 or 1185325_._3_._peg_._487.
- H2O + 2-Acyl-sn-glycero-3-phosphoethanolamine tetradec-7-enoyl -> H+ + Glycerophosphoethanolamine + tetradecenoate in the cytosol. Lysophospholipase L2 (2-acylglycerophosphoethanolamine, n-C14:1) (EC 3.1.1.5), encoded by 1185325_._3_._peg_._2720.
- ATP + Protein histidine <-> ADP + H+ + Protein N-pros-phosphohistidine in the cytosol. ATP:protein-L-histidine N(pi)-phosphotransferase (EC 2.7.13.1), encoded by 1185325_._3_._peg_._1047 or 1185325_._3_._peg_._2007 or 1185325_._3_._peg_._239 or 1185325_._3_._peg_._832.
- L-Serine + Selenohomocysteine <-> H2O + Selenocystathionine in the cytosol. L-Serine hydro-lyase (adding homocysteine) (EC 4.2.1.22), encoded by 1185325_._3_._peg_._938.
- ATP + CoA + fa1 -> PPi + AMP + fa1coa in the cytosol. FACOAL140(ISO) (EC 6.2.1.3), encoded by 1185325_._3_._peg_._1705.
- 24 UDP-glucose + Isotetradecanoyllipoteichoic acid (n=24), linked, unsubstituted <-> 24 UDP + Isotetradecanoyllipoteichoic acid (n=24), linked, glucose substituted in the cytosol. isotetradecanoyl-lipoteichoic acid synthesis (n=24), linked, glucose substituted (EC 2.4.1.52), encoded by 1185325_._3_._peg_._1661 or 1185325_._3_._peg_._1662.
- CTP + 1,2-dioctadec-11-enoyl-sn-glycerol 3-phosphate <-> PPi + H+ + CDP-1,2-dioctadec-11-enoylglycerol in the cytosol. CDP-diacylglycerol synthetase (n-C18:1) (EC 2.7.7.41), encoded by 1185325_._3_._peg_._183.
- CMP-N-acetylneuraminate + GM2 <-> CMP + H+ + GD2 in the cytosol. rxn06750 (EC 2.4.99.8), encoded by 1185325_._3_._peg_._366.
- CTP + 1,2-dihexadecanoyl-sn-glycerol 3-phosphate <-> PPi + H+ + CDP-1,2-dihexadecanoylglycerol in the cytosol. CDP-diacylglycerol synthetase (n-C16:0) (EC 2.7.7.41), encoded by 1185325_._3_._peg_._183.
- Isopentenyldiphosphate + pendp -> PPi + H+ + all-trans-Hexaprenyl diphosphate in the cytosol. PPTT (EC 2.5.1.-, 2.5.1.33), encoded by (1185325_._3_._peg_._1018 or 1185325_._3_._peg_._1845) or 1185325_._3_._peg_._1017.
- Isopentenyldiphosphate + all-trans-Hexaprenyl diphosphate -> PPi + H+ + all-trans-Heptaprenyl diphosphate in the cytosol. trans-hexaprenyltranstransferase (EC 2.5.1.-, 2.5.1.30), encoded by (1185325_._3_._peg_._1018 or 1185325_._3_._peg_._1845) and 1185325_._3_._peg_._1017.
- Isopentenyldiphosphate + all-trans-Heptaprenyl diphosphate -> PPi + H+ + Farnesylfarnesylgeraniol in the cytosol. rxn12008 (EC 2.5.1.-), no gene assigned.
- Protein serine <-> [Protein]-D-serine in the cytosol. [Protein]-L-serine epimerase (EC 5.1.1.16), encoded by 1185325_._3_._peg_._1424.
- H2O + Glycerone-phosphate -> Phosphate + Glycerone in the cytosol. Glycerone phosphate phosphohydrolase (alkaline optimum) (EC 3.1.3.1, 3.1.3.2), encoded by 1185325_._3_._peg_._787.
- ADP + ribose-5-phosphate <-> Phosphate + ADPribose in the cytosol. ADP:D-ribose-5-phosphate adenylyltransferase (EC 2.7.7.35), encoded by 1185325_._3_._peg_._1235.
- ATP + CoA + fa11 -> PPi + AMP + fa11coa in the cytosol. FACOAL170(ISO) (EC 6.2.1.3), encoded by 1185325_._3_._peg_._1705.
- CMP-N-acetylneuraminate + alpha-N-Acetylneuraminyl-2,3-beta-D-galactosyl-R <-> CMP + H+ + alpha-N-Acetylneuraminyl-2,8-alpha-N-acetylneuraminyl-2,3-beta-D- galactosyl-R in the cytosol. CMP-N-acetylneuraminate:alpha-N-acetylneuraminyl-2,3-beta-D-galactoside alpha-2,8-N-acetylneuraminyltransferase (EC 2.4.99.8), encoded by 1185325_._3_._peg_._366.
- H2O + H+ + L-2-Lysophosphatidylethanolamine -> Glycerophosphoethanolamine + ocdca in the cytosol. Lysophospholipase L1 (2-acylglycerophosphoethanolamine, n-C18:0) (periplasm) (EC 3.1.1.5), encoded by 1185325_._3_._peg_._2720.
- 24 UDP-glucose + Isohexadecanoyllipoteichoic acid (n=24), linked, unsubstituted <-> 24 UDP + Isohexadecanoyllipoteichoic acid (n=24), linked, glucose substituted in the cytosol. isohexadecanoyl-lipoteichoic acid synthesis (n=24), linked, glucose substituted (EC 2.4.1.52), encoded by 1185325_._3_._peg_._1661 or 1185325_._3_._peg_._1662.
- 3-Lysolecithin <-> 2-Lysolecithin in the cytosol. Lysolecithin 2,3-acylmutase (EC 5.4.1.1), encoded by 1185325_._3_._peg_._1691 or 1185325_._3_._peg_._893.
- ATP + CoA + fa3 -> PPi + AMP + fa3coa in the cytosol. FACOAL150(ISO) (EC 6.2.1.3), encoded by 1185325_._3_._peg_._1705.
- CTP + 1,2-diisopentadecanoyl-sn-glycerol 3-phosphate <-> PPi + H+ + CDP-1,2-diisopentadecanoylglycerol in the cytosol. isopentadecanoyl-phosphatidate cytidylyltransferase (EC 2.7.7.41), encoded by 1185325_._3_._peg_._183.
- NAD + Dihydrolipoamide <-> NADH + H+ + Lipoamide in the cytosol. Dihydrolipoamide:NAD+ oxidoreductase (EC 1.8.1.4), encoded by 1185325_._3_._peg_._1618.
- H2O + 2-tetradec-7-enoyl-sn-glycerol 3-phosphate -> 2 H+ + Glycerol-3-phosphate + tetradecenoate in the cytosol. Lysophospholipase L2 (2-acylglycerophosphotidate, n-C14:1) (EC 3.1.1.5), encoded by 1185325_._3_._peg_._2720.
- H2O + Biotin amide <-> NH3 + BIOT in the cytosol. Biotin-amide amidohydrolase (EC 3.5.1.12), encoded by 1185325_._3_._peg_._203.
- H2O + cellobiose 6-phoshate -> D-Glucose + D-glucose-6-phosphate in the cytosol. 6-phospho-beta-D-glucosyl-(1->4)-D-glucose 6-phosphoglucohydrolase (EC 3.2.1.86), encoded by (1185325_._3_._peg_._2372 or 1185325_._3_._peg_._2561 or 1185325_._3_._peg_._786) or (1185325_._3_._peg_._2372 or 1185325_._3_._peg_._2561 or 1185325_._3_._peg_._786).
- ATP + NH3 + Undecaprenyl-diphospho-N-acetylmuramoyl--N-acetylglucosamine-L-ala-D-glu-meso-2-6-diaminopimeloyl-D-ala-D-ala -> ADP + Phosphate + H+ + Undecaprenyl-diphospho-N-acetylmuramoyl-(N-acetylglucosamine)-L-alanyl-D-glutaminyl-meso-2,6-diaminopimeloyl-D-alanyl-D-alanine in the cytosol. Undecaprenyl-diphospho-N-acetylmuramoyl-(N-acetylglucosamine)- (EC 6.3.1.2), encoded by 1185325_._3_._peg_._380.
- AMP + Triphosphate <-> ADP + PPi in the cytosol. adenylate kinase (Inorganic triphosphate), encoded by 1185325_._3_._peg_._1948.
- H2O + 5-Hydroxyisourate -> CO2 + H+ + Allantoin in the cytosol. rxn04133, no gene assigned.
- Malonyl-acyl-carrierprotein- + 8-methyl-nonanoyl-ACP -> CO2 + ACP + 10-methyl-3-oxo-undecanoyl-ACP in the cytosol. 8-methyl-nonanoyl-ACP:malonyl-[acyl-carrier-protein] C-acyltransferase (decarboxylating) (EC 2.3.1.0), encoded by (1185325_._3_._peg_._2017 or 1185325_._3_._peg_._29) and 1185325_._3_._peg_._24.
- H2O2 + trdrd -> 2 H2O + trdox in the cytosol. hydrogen peroxide reductase (thioredoxin) (EC 1.11.1.-), encoded by Thioredoxin or Thioredoxin.
- CMP-N-acetylneuraminate + GM1 <-> CMP + H+ + GD1b in the cytosol. rxn06759 (EC 2.4.99.8), encoded by 1185325_._3_._peg_._366.
- CTP + 1,2-ditetradecanoyl-sn-glycerol 3-phosphate <-> PPi + H+ + CDP-1,2-ditetradecanoylglycerol in the cytosol. CDP-diacylglycerol synthetase (n-C14:0) (EC 2.7.7.41), encoded by 1185325_._3_._peg_._183.
- S-Alkyl-L-cysteine S-oxide <-> Dehydroalanine + Alkyl sulfenate in the cytosol. S-Alkyl-L-cysteine S-oxide alkyl-sulfenate-lyase (EC 4.4.1.4), encoded by 1185325_._3_._peg_._815.
- 2-Dehydropantoate <-> Formaldehyde + 3-Methyl-2-oxobutanoate in the cytosol. 2-dehydropantoate formaldehyde-lyase (3-methyl-2-oxobutanoate-forming) (EC 2.1.2.11, 4.1.2.12), encoded by 1185325_._3_._peg_._1496.
- NAD + Formaldehyde + Mycothiol <-> NADH + H+ + S-Formylmycothiol in the cytosol. formaldehyde:NAD+ oxidoreductase (mycothiol-formylating) (EC 1.2.1.-, 1.2.1.66), encoded by 1185325_._3_._peg_._2363.
- Malonyl-acyl-carrierprotein- + 10-methyl-undecanoyl-ACP -> CO2 + ACP + 12-methyl-3-oxo-tridecanoyl-ACP in the cytosol. 10-methyl-undecanoyl-ACP:malonyl-[acyl-carrier-protein] C-acyltransferase (decarboxylating) (EC 2.3.1.0), encoded by (1185325_._3_._peg_._2017 or 1185325_._3_._peg_._29) and 1185325_._3_._peg_._24.
- 45 CDPglycerol + N-Acetyl-beta-D-mannosaminyl-1,4-N-acetyl-D- glucosaminyldiphosphoundecaprenol -> 45 CMP + 45 H+ + Prenol-45n teichoic acid in the cytosol. CDP-glycerol:poly(glycerophosphate) glycerophosphotransferase (EC 2.7.8.12), no gene assigned.
- 45 UDP-glucose + Prenol-45n teichoic acid <-> 45 UDP + Prenol-45n teichoic acid-glucose substituted in the cytosol. Poly(glycerol-phosphate) alpha-glucosyltransferase (EC 2.4.1.52), encoded by 1185325_._3_._peg_._1661 or 1185325_._3_._peg_._1662.
- 45 ATP + 45 D-Alanine + Prenol-45n teichoic acid -> 45 PPi + 45 AMP + 90 H+ + Prenol-45n teichoic acid-alanine substituted in the cytosol. D-alanine-poly(phosphoribitol) ligase (EC 6.1.1.13), encoded by (1185325_._3_._peg_._1052 or 1185325_._3_._peg_._487) and (1185325_._3_._peg_._1054 or 1185325_._3_._peg_._485) and (1185325_._3_._peg_._1055 or 1185325_._3_._peg_._484).
- H2O + Adenosine 3-5-bisphosphate -> Phosphate + AMP in the cytosol. Adenosine 3',5'-bisphosphate 3'-phosphohydrolase (EC 3.1.3.7), no gene assigned.
- O2 + 2 2-Octaprenylphenol -> 2 2-Octaprenyl-6-hydroxyphenol in the cytosol. 2-octaprenylphenol hydroxylase, no gene assigned.
- O2 + 2-Octaprenyl-6-methoxyphenol -> H2O + 2-Octaprenyl-6-methoxy-1,4-benzoquinone in the cytosol. 2-octaprenyl-6-methoxyphenol hydroxylase, no gene assigned.
- H2O + 30 UDP-glucose + 30 UDP-N-acetyl-D-galactosamine -> 30 UDP + 30 H+ + 30 UMP + tcam in the cytosol. TECA4S, no gene assigned.
- L-Serine + Homocysteine <-> H2O + Cystathionine in the cytosol. L-Serine hydro-lyase (adding homocysteine) (EC 4.2.1.22), encoded by 1185325_._3_._peg_._938 or 1185325_._3_._peg_._938.
- H2O + Cystathionine -> NH3 + Pyruvate + Homocysteine in the cytosol. Cystathionine L-homocysteine-lyase (deaminating) (EC 4.4.1.8), encoded by 1185325_._3_._peg_._815.
- S-Adenosyl-L-methionine + Tetrahydropteroyltri-L-glutamate -> S-Adenosyl-homocysteine + H+ + 5-Methyltetrahydropteroyltri-L-glutamate in the cytosol. Methyltransferase (EC 2.1.1.-), encoded by 1185325_._3_._peg_._1126 or 1185325_._3_._peg_._2163.
- S-Adenosyl-homocysteine + H+ + Menaquinone 7 -> S-Adenosyl-L-methionine + 2dmmq7 in the cytosol. S-adenosylmethione:2-demthylmenaquinone methyltransferase (menaquinone 7), no gene assigned.
- NADH + CO2 + PPi + H+ + 2dmmq7 -> NAD + 1-4-Dihydroxy-2-naphthoate + all-trans-Heptaprenyl diphosphate in the cytosol. 1,4-dihydroxy-2-naphthoate octaprenyltransferase, no gene assigned.
- ATP + H2CO3 + Holo-[carboxylase] <-> ADP + Phosphate + H+ + Carboxybiotin-carboxyl-carrier protein in the cytosol. biotin-carboxyl-carrier-protein:carbon-dioxide ligase (ADP-forming) (EC 6.3.4.14), encoded by (1185325_._3_._peg_._2018 or 1185325_._3_._peg_._23) and (1185325_._3_._peg_._2019 or 1185325_._3_._peg_._21 or 1185325_._3_._peg_._2523) and 1185325_._3_._peg_._1620.
- Acetyl-CoA + Carboxybiotin-carboxyl-carrier protein -> Malonyl-CoA + Holo-[carboxylase] in the cytosol. Acetyl-CoA:carbon-dioxide ligase (ADP-forming) (EC 6.4.1.2), encoded by (1185325_._3_._peg_._20 or 1185325_._3_._peg_._2020) and 1185325_._3_._peg_._19.
- ADPglucose + glycogen(n-1) <-> ADP + Glycogen in the cytosol. glycogen synthase (ADPGlc) (EC 2.4.1.21), encoded by 1185325_._3_._peg_._1197.
- Phosphate + Glycogen <-> Glucose-1-phosphate + glycogen(n-1) in the cytosol. 1,4-alpha-glucan-branching enzyme, encoded by 1185325_._3_._peg_._1198.